metacyc_16_0_correct_with_REVERSE (sthiele/pyasp): superpathway of adenosylcobalamin salvage from cobinamide I
Organism: an organism or community that the file does not name
5 reactions.
The model file names no subsystems; reactions are grouped by the subsystem or pathway that their identifiers have in BiGG, VMH, KEGG or MetaCyc, so a group may be only a fragment of its pathway.

1. Nicotinate-nucleotide:dimethylbenzimidazole (DMBPPRIBOSYLTRANS-RXN)
   nicotinate D-ribonucleotide: C11H12NO9P + 5,6-dimethylbenzimidazole: C9H10N2 → H+: H + nicotinate: C6H4NO2 + alpha-ribazole-5+-phosphate: C14H17N2O7P  (CCO-CYTOSOL)

2. CobS (COBALAMIN5PSYN-RXN)
   H+: H + adenosylcobinamide-GDP: C68H95N21O21P2Co + alpha-ribazole-5+-phosphate: C14H17N2O7P → adenosylcobalamin 5+-phosphate: C72H99N18O20P2Co + GMP: C10H12N5O8P  (CCO-CYTOSOL)

3. CobC (RXN-8770)
   adenosylcobalamin 5+-phosphate: C72H99N18O20P2Co + H2O: H2O → coenzyme B12: C72H100N18O17PCo + phosphate: HO4P + 2 H+: H  (CCO-CYTOSOL)

4. Adenosyl cobinamide kinase (COBINAMIDEKIN-RXN)
   adenosylcobinamide: C58H84N16O11Co + ATP: C10H12N5O13P3 ⇌ H+: H + adenosyl-cobinamide phosphate: C58H83N16O14PCo + ADP: C10H12N5O10P2  (CCO-CYTOSOL)

5. Adenosyl cobinamide phosphate guanyltransferase (COBINPGUANYLYLTRANS-RXN)
   H+: H + adenosyl-cobinamide phosphate: C58H83N16O14PCo + GTP: C10H12N5O14P3 ⇌ adenosylcobinamide-GDP: C68H95N21O21P2Co + diphosphate: HO7P2  (CCO-CYTOSOL)